methylerythritol phosphate pathway I in an organism or community that the file does not name
Subsystem of A_muciniphila_BAA835 (cumbof/muODE), a genome-scale metabolic model of an organism or community that the file does not name. It holds 14 reactions and 6 genes.

1. CTP: 2-C-Methyl-D-erythritol 4-phosphate cytidylyltransferase, EC 2.7.7.60
   CTP + 2-C-methyl-D-erythritol4-phosphate <-> PPi + 4--cytidine5-diphospho-2-C-methyl-D-erythritol  (cytosol)

2. ATP:4-(Cytidine 5'-diphospho)-2-C-methyl-D-erythritol 2-phosphotransferase, EC 2.7.1.148
   ATP + 4--cytidine5-diphospho-2-C-methyl-D-erythritol -> H+ + ADP + 2-phospho-4--cytidine5-diphospho-2-C-methyl-D-erythritol  (cytosol)

3. 2-Phospho-4-(cytidine 5'-diphospho)-2-C-methyl-D-erythritol CMP-lyase (cyclizing), EC 4.6.1.12
   2-phospho-4--cytidine5-diphospho-2-C-methyl-D-erythritol -> CMP + 2-C-methyl-D-erythritol2-4-cyclodiphosphate  (cytosol)
   Genes: NC_010655_1_1245

4. 2C-methyl-D-erythritol 2,4 cyclodiphosphate dehydratase, EC 1.17.7.3
   H+ + NADH + 2-C-methyl-D-erythritol2-4-cyclodiphosphate -> H2O + NAD + 1-Hydroxy-2-methyl-2-butenyl 4-diphosphate  (cytosol)
   Genes: NC_010655_1_1388

5. isopentenyl-diphosphate:NAD(P)+ oxidoreductase, EC 1.17.7.4
   H+ + NADPH + 1-Hydroxy-2-methyl-2-butenyl 4-diphosphate -> H2O + NADP + Isopentenyldiphosphate  (cytosol)
   Genes: NC_010655_1_1649

6. Isopentenyl-diphosphate delta3-delta2-isomerase, EC 5.3.3.2
   Isopentenyldiphosphate <-> DMAPP  (cytosol)

7. 1-hydroxy-2-methyl-2-(E)-butenyl 4-diphosphate reductase (dmpp), EC 1.17.7.4
   H2O + NAD + DMAPP -> H+ + NADH + 1-Hydroxy-2-methyl-2-butenyl 4-diphosphate  (cytosol)
   Genes: NC_010655_1_1649

8. dimethyallyl diphosphate:NADP+ oxidoreductase, EC 1.17.7.4
   H+ + NADPH + 1-Hydroxy-2-methyl-2-butenyl 4-diphosphate -> H2O + NADP + DMAPP  (cytosol)
   Genes: NC_010655_1_1649

9. isopentenyl-diphosphate:NAD+ oxidoreductase, EC 1.17.7.4
   H+ + NADH + 1-Hydroxy-2-methyl-2-butenyl 4-diphosphate -> H2O + NAD + Isopentenyldiphosphate  (cytosol)
   Genes: NC_010655_1_1649

10. (E)-4-hydroxy-3-methylbut-2-enyl-diphosphate synthase, EC 1.17.7.3
   2 H+ + 2-C-methyl-D-erythritol2-4-cyclodiphosphate + 2 Reducedferredoxin -> H2O + 1-Hydroxy-2-methyl-2-butenyl 4-diphosphate + 2 Oxidizedferredoxin  (cytosol)
   Genes: NC_010655_1_1388

11. 1-Deoxy-D-xylulose-5-phosphate pyruvate-lyase (carboxylating), EC 2.2.1.7
   H+ + Pyruvate + Glyceraldehyde3-phosphate -> CO2 + 1-deoxy-D-xylulose5-phosphate  (cytosol)
   Genes: NC_010655_1_317

12. 1-Deoxy-D-xylulose-5-phosphate isomeroreductase, EC 1.1.1.267
   NADP + 2-C-methyl-D-erythritol4-phosphate <-> H+ + NADPH + 1-deoxy-D-xylulose5-phosphate  (cytosol)
   Genes: NC_010655_1_1747

13. dTDP-4-amino-4,6-dideoxy-D-glucose acetyltransferase, EC 4.6.1.12
   Acetyl-CoA + dTDP-4-amino-4,6-dideoxy-D-galactose -> H+ + CoA + dTDP-4-acetamido-4,6-dideoxy-D-galactose  (cytosol)
   Genes: NC_010655_1_1245 or NC_010655_1_1509

14. Isopentenyl phosphate isomerase, EC 5.3.3.2
   Isopentenyl phosphate <-> DMAP  (cytosol)